One subsystem of 2807625.3 (emmamglass/PATHGENN), a genome-scale metabolic model of Staphylococcus sp. SM3655: 70 reactions and 54 genes.
The model file names no subsystems; reactions are grouped by the subsystem or pathway that their identifiers have in BiGG, VMH, KEGG or MetaCyc, so a group may be only a fragment of its pathway.
The model names genes by KEGG entries, such as sau:SA1045. These are probably homologs, not this organism's own genes.

reaction | equation | compartment | EC | gene rule | PMID
CARBPSYN-RXN | H2O + 2 ATP + L-Glutamine + H2CO3 → 2 ADP + Phosphate + L-Glutamate + 2 H+ + Carbamoylphosphate | cytosol | 6.3.5.5 | haxi:HAALTHF_04080n or sau:SA1045 or sas:SAS1137 | -
ASPCARBTRANS-RXN | L-Aspartate + Carbamoylphosphate → Phosphate + H+ + N-Carbamoyl-L-aspartate | cytosol | 2.1.3.2 | sau:SA1043 | -
Dihydroorotase | N-Carbamoyl-L-aspartate + H+ ⇌ H2O + S-Dihydroorotate | cytosol | 3.5.2.3 | sah:SaurJH1_1285 | -
(S)-Dihydroorotate:Nad+ Oxidoreductase | S-Dihydroorotate + NAD ⇌ Orotate + NADH + H+ | cytosol | 1.3.1.14, 1.3.3.2 | metz:METMT2_1214 | -
OPRT | Orotidylic acid + PPi + H+ ⇌ PRPP + Orotate | cytosol | 2.4.2.10 | sau:SA1048 | -
UMP diphosphorylase | Uracil + PRPP → PPi + H+ + UMP | cytosol | 2.4.2.9 | sau:SA1041 or sau:SA1914 | -
Rxnqt-4150 | H2O + UMP → Uridine + Phosphate | cytosol | 3.1.3.5 | nmk:CHR53_23625 or sdp:NCTC12225_02140 or smus:C7J88_06165 or pgin:FRZ67_10295 | -
Cytidine Deaminase | H2O + H+ + Cytidine ⇌ NH3 + Uridine | cytosol | 3.5.4.5 | sau:SA1397 | -
ITP:uridine 5'-phosphotransferase | ITP + Uridine ⇌ IDP + H+ + UMP | cytosol | 2.7.1.48 | dva:DAD186_15460 or sau:SA1439 | -
ITP:cytidine 5'-phosphotransferase | ITP + Cytidine ⇌ CMP + H+ + IDP | cytosol | 2.7.1.48 | dva:DAD186_15460 or sau:SA1439 | -
dUTP:uridine 5'-phosphotransferase | dUTP + Uridine ⇌ H+ + UMP + dUDP | cytosol | 2.7.1.48 | dva:DAD186_15460 or sau:SA1439 | -
dGTP:uridine 5'-phosphotransferase | dGTP + Uridine ⇌ H+ + UMP + dGDP | cytosol | 2.7.1.48 | dva:DAD186_15460 or sau:SA1439 | -
GTP:uridine 5'-phosphotransferase | GTP + Uridine ⇌ GDP + H+ + UMP | cytosol | 2.7.1.48 | dva:DAD186_15460 or sau:SA1439 | -
UTP:uridine 5'-phosphotransferase | UTP + Uridine ⇌ UDP + H+ + UMP | cytosol | 2.7.1.48 | dva:DAD186_15460 or sau:SA1439 | -
dCTP:uridine 5'-phosphotransferase | Uridine + dCTP ⇌ H+ + UMP + dCDP | cytosol | 2.7.1.48 | dva:DAD186_15460 or sau:SA1439 | -
dTTP:uridine 5'-phosphotransferase | Uridine + TTP ⇌ H+ + UMP + dTDP | cytosol | 2.7.1.48 | dva:DAD186_15460 or sau:SA1439 | -
ATP:uridine 5'-phosphotransferase | ATP + Uridine ⇌ ADP + H+ + UMP | cytosol | 2.7.1.48 | dva:DAD186_15460 or sau:SA1439 | -
dATP:uridine 5'-phosphotransferase | dATP + Uridine ⇌ H+ + UMP + dADP | cytosol | 2.7.1.48 | dva:DAD186_15460 or sau:SA1439 | -
Ump Kinase | ATP + H+ + UMP ⇌ ADP + UDP | cytosol | 2.7.4.14, 2.7.4.22, 2.7.4.4 | sau:SA1309 or sau:SA1101 | -
dATP:cytidine 5'-phosphotransferase | dATP + Cytidine ⇌ CMP + H+ + dADP | cytosol | 2.7.1.48 | dva:DAD186_15460 or sau:SA1439 | -
dTTP:cytidine 5'-phosphotransferase | TTP + Cytidine ⇌ dTDP + CMP + H+ | cytosol | 2.7.1.48 | dva:DAD186_15460 or sau:SA1439 | -
Dtdp Phosphotransferase | ATP + dTDP ⇌ ADP + TTP | cytosol | 2.7.4.6 | sau:SA1301 | -
Thymidylate Kinase | ATP + H+ + dTMP ⇌ ADP + dTDP | cytosol | 2.7.4.12, 2.7.4.13, 2.7.4.9 | sau:SA0440 | -
2'-Deoxycytidine diphosphate:oxidized-thioredoxin 2'-oxidoreductase | CDP + trdrd ⇌ dCDP + H2O + trdox | cytosol | 1.17.4.1 | sam:MW0693 or pzi:CWO85_01355 or sau:SA0687 | -
dCTP:cytidine 5'-phosphotransferase | dCTP + Cytidine ⇌ CMP + H+ + dCDP | cytosol | 2.7.1.48 | dva:DAD186_15460 or sau:SA1439 | -
Dcdp Phosphotransferase | ATP + dCDP ⇌ ADP + dCTP | cytosol | 2.7.4.6 | sau:SA1301 | -
Cytidylate Kinase | ATP + H+ + dCMP ⇌ ADP + dCDP | cytosol | 2.7.4.14, 2.7.4.25 | sau:SA1309 | -
2'-Deoxyuridine 5'-diphosphate:oxidized-thioredoxin | UDP + trdrd ⇌ dUDP + trdox + H2O | cytosol | 1.17.4.1 | sam:MW0693 or pzi:CWO85_01355 or sau:SA0687 | -
dUTP:cytidine 5'-phosphotransferase | dUTP + Cytidine ⇌ CMP + H+ + dUDP | cytosol | 2.7.1.48 | dva:DAD186_15460 or sau:SA1439 | -
Dudp Phosphotransferase | ATP + dUDP ⇌ ADP + dUTP | cytosol | 2.7.4.6 | sau:SA1301 | -
Dutp Pyrophosphatase | H2O + dUTP → PPi + 2 H+ + dUMP | cytosol | 3.6.1.19, 3.6.1.23 | sam:MW1034 or sala:ESZ53_13140 | -
5,10-Methylenetetrahydrofolate:dUMP C-methyltransferase | dUMP + 5-10-Methylenetetrahydrofolate → dTMP + Dihydrofolate | cytosol | 2.1.1.45 | sar:SAR1440 | -
5'-nucleotidase (dTMP) | H2O + dTMP → Thymidine + Phosphate | cytosol | 3.1.3.35, 3.1.3.5 | nmk:CHR53_23625 or msq:BKP64_14525 or sdp:NCTC12225_02140 or smus:C7J88_06165 or pgin:FRZ67_10295 | -
Thymidine:Phosphate Deoxy-Alpha-D-Ribosyltransferase | Phosphate + Thymidine ⇌ deoxyribose-1-phosphate + Thymine | cytosol | 2.4.2.2, 2.4.2.4 | sah:SaurJH1_2210 | -
5-Methylcytosine aminohydrolase | 5-Methylcytosine + H2O + H+ ⇌ Thymine + NH3 | cytosol | 3.5.4.1 | sfa:Sfla_2548 | -
deoxyuridine:orthophosphate 2-deoxy-D-ribosyltransferase | Phosphate + Deoxyuridine ⇌ Uracil + deoxyribose-1-phosphate | cytosol | 2.4.2.1, 2.4.2.23, 2.4.2.3 | sau:SA1940 or sau:SA0131 or sah:SaurJH1_2210 | -
Uridine:Phosphate Alpha-D-Ribosyltransferase | Phosphate + Uridine ⇌ Uracil + Ribose 1-phosphate | cytosol | 2.4.2.2, 2.4.2.3 | sah:SaurJH1_2210 | -
5-ribosyluracil 5-phosphate synthetase | Uracil + ribose-5-phosphate ⇌ H2O + Pseudouridine 5'-phosphate | cytosol | 3.2.-.-, 4.2.1.70 | sam:MW0289 | -
ATP:pseudouridine 5'-phosphotransferase | Pseudouridine + ATP ⇌ Pseudouridine 5'-phosphate + ADP + H+ | cytosol | 2.7.1.83 | sav:SAV0311 | -
Cytidine:orthophosphate alpha-D-ribosyltransferase | Cytosine + Ribose 1-phosphate → Phosphate + Cytidine | cytosol | 2.4.2.2 | sah:SaurJH1_2210 | -
UTP:cytidine 5'-phosphotransferase | UTP + Cytidine ⇌ UDP + CMP + H+ | cytosol | 2.7.1.48 | dva:DAD186_15460 or sau:SA1439 | -
dGTP:cytidine 5'-phosphotransferase | dGTP + Cytidine ⇌ CMP + H+ + dGDP | cytosol | 2.7.1.48 | dva:DAD186_15460 or sau:SA1439 | -
ATP:cytidine 5'-phosphotransferase | ATP + Cytidine ⇌ ADP + CMP + H+ | cytosol | 2.7.1.-, 2.7.1.213, 2.7.1.48 | dva:DAD186_15460 or sau:SA1439 | -
GTP:cytidine 5'-phosphotransferase | GTP + Cytidine ⇌ GDP + CMP + H+ | cytosol | 2.7.1.-, 2.7.1.48 | dva:DAD186_15460 or sau:SA1439 | -
ATP:thymidine 5'-phosphotransferase | Thymidine + ATP ⇌ dTMP + ADP + H+ | cytosol | 2.7.1.21 | sam:MW2043 | -
5'-Nucleotidase (Dump) | H2O + dUMP → Deoxyuridine + Phosphate | cytosol | 3.1.3.5 | nmk:CHR53_23625 or msq:BKP64_14525 or sdp:NCTC12225_02140 or smus:C7J88_06165 or pgin:FRZ67_10295 | -
Deoxycytidine aminohydrolase | H2O + H+ + Deoxycytidine ⇌ NH3 + Deoxyuridine | cytosol | 3.5.4.14, 3.5.4.5 | sau:SA1397 | -
ATP:deoxyuridine 5'-phosphotransferase | ATP + Deoxyuridine ⇌ ADP + H+ + dUMP | cytosol | 2.7.1.21 | sam:MW2043 | -
Dcmp Aminohydrolase | H2O + H+ + dCMP ⇌ NH3 + dUMP | cytosol | 3.5.4.12 | sau:SA1417 | -
ATP:dUMP phosphotransferase | ATP + H+ + dUMP ⇌ ADP + dUDP | cytosol | 2.7.4.4, 2.7.4.9 | sau:SA0440 | -
Thioredoxin Reductase (Nadph) | NADPH + H+ + trdox ⇌ NADP + trdrd | cytosol | 1.6.4.5, 1.8.1.9 | kyr:CVV65_01460 or sau:SA0719 or myn:MyAD_13165 or tnr:Thena_0898 or fpf:DCC35_03125 or rpa:RPA3954 or sav:SAV1480 or msal:DSM43276_02439 or sphz:E3D81_00260 or elm:ELI_0642 | -
Dihydroorotate Dehydrogenase (Ambiguous) | O2 + S-Dihydroorotate → H2O2 + Orotate | cytosol | 1.3.3.1, 1.3.98.1 | sac:SACOL2606 | -
2',3'-Cyclic UMP 3'-nucleotidohydrolase | 2',3'-Cyclic UMP + H2O ⇌ 3'-UMP + H+ | cytosol | 3.1.4.16 | nmk:CHR53_23625 or skl:C7J89_10895 or suf:SARLGA251_01190 or smus:C7J88_06165 | -
3'-nucleotidase (3'-UMP) | H2O + 3'-UMP → Phosphate + Uridine | cytosol | 3.1.3.6 | nmk:CHR53_23625 or skl:C7J89_10895 or suf:SARLGA251_01190 or smus:C7J88_06165 | -
Cytidine-5'-Monophosphate Phosphohydrolase | CMP + H2O → Cytidine + Phosphate | cytosol | 3.1.3.5, 3.1.3.91 | nmk:CHR53_23625 or sdp:NCTC12225_02140 or smus:C7J88_06165 or pgin:FRZ67_10295 | -
2',3'-Cyclic CMP 3'-nucleotidohydrolase | 2',3'-Cyclic CMP + H2O ⇌ 3'-CMP + H+ | cytosol | 3.1.4.16 | nmk:CHR53_23625 or skl:C7J89_10895 or suf:SARLGA251_01190 or smus:C7J88_06165 | -
3'-nucleotidase (3'-cMP) | H2O + 3'-CMP → Phosphate + Cytidine | cytosol | 3.1.3.6 | nmk:CHR53_23625 or skl:C7J89_10895 or suf:SARLGA251_01190 or smus:C7J88_06165 | -
3-Hydroxypropionate:Nadp+ Oxidoreductase | Hydracrylic acid + NADP ⇌ NADPH + H+ + 3-Oxopropanoate | cytosol | 1.1.1.-, 1.1.1.298 | aev:EI546_11565 | -
Cytosine aminohydrolase | Cytosine + H2O + H+ → Uracil + NH3 | cytosol | 3.5.4.1 | sfa:Sfla_2548 | -
(Z)-3-ureidoacrylate-peracid amidohydrolase | (2Z)-3-(carbamoylamino)prop-2-eneperoxoic acid + H2O ⇌ (2Z)-3-aminoprop-2-eneperoxoic acid + H+ + Carbamate | cytosol | 3.5.1.-, 3.5.1.110 | rhz:RHPLAN_37880 | -
Ureidoacrylate Amidohydrolase | (2Z)-3-(carbamoylamino)prop-2-enoate + H2O → (2Z)-3-aminoprop-2-enoate + H+ + Carbamate | cytosol | 3.5.1.110 | rhz:RHPLAN_37880 | -
ATP:UDP phosphotransferase | ATP + UDP ⇌ ADP + UTP | cytosol | 2.7.4.6 | sau:SA1301 | -
CTP synthase | H2O + ATP + L-Glutamine + UTP → ADP + Phosphate + L-Glutamate + CTP + 2 H+ | cytosol | 6.3.4.2 | sau:SA1929 or hhm:BN341_18130 | -
ATP:CDP phosphotransferase | ATP + CDP ⇌ ADP + CTP | cytosol | 2.7.4.6 | sau:SA1301 | -
Utp:Ammonia Ligase (Adp-Forming) | ATP + NH3 + UTP → ADP + Phosphate + CTP + 2 H+ | cytosol | 6.3.4.2 | sau:SA1929 or hhm:BN341_18130 | -
Atp:2'-Deoxy-5-Hydroxymethylcytidine-5'-Diphosphate Phosphotransferase | 2'-Deoxy-5-hydroxymethylcytidine-5'-diphosphate + ATP ⇌ 2'-Deoxy-5-hydroxymethylcytidine-5'-triphosphate + ADP | cytosol | 2.7.4.6 | sau:SA1301 | -
Cytidylate Kinase | ATP + CMP + H+ ⇌ ADP + CDP | cytosol | 2.7.4.14, 2.7.4.25 | sau:SA1309 | -
ODCase | H+ + Orotidylic acid → CO2 + UMP | cytosol | 4.1.1.23 | sac:SACOL1216 | -
5'-Nucleotidase (Dcmp) | dCMP + H2O → Deoxycytidine + Phosphate | cytosol | 3.1.3.-, 3.1.3.5 | nmk:CHR53_23625 or msq:BKP64_14525 or sdp:NCTC12225_02140 or smus:C7J88_06165 or pgin:FRZ67_10295 | -
ATP:deoxycitidine 5'-phosphotransferase | ATP + Deoxycytidine ⇌ ADP + H+ + dCMP | cytosol | 2.7.1.145, 2.7.1.74 | sac:SACOL0603 | -

Subsystem: Pyrimidine metabolism